bin_004 (David-Lee86/min-com-choc): peptidoglycan maturation (meso-diaminopimelate containing)
Organism: an organism or community that the file does not name
12 reactions and 4 genes.

- a nascent peptidoglycan with (L-alanyl-γ-D-glutamyl-meso-2,6-diaminopimeloyl-D-alanine) tetrapeptide + a peptidoglycan internal segment with (L-alanyl-γ-D-glutamyl-meso-2,6-diaminopimeloyl-D-alanine) tetrapeptide -> a nascent peptidoglycan with L,D cross links (meso-diaminopimelate containing) + D-alanine in the cytosol. RXN-16660, no gene assigned.
- a nascent peptidoglycan with L,D cross links (meso-diaminopimelate containing) -> a mature peptidoglycan with L,D cross-links (meso-diaminopimelate containing) + di-trans,octa-cis-undecaprenyl diphosphate + H+ in the cytosol. RXN-16690, no gene assigned.
- a nascent peptidoglycan with (L-alanyl-γ-D-glutamyl-meso-2,6-diaminopimeloyl-D-alanine) tetrapeptide + glycine -> a nascent peptidoglycan with (L-alanyl-γ-D-glutamyl-meso-2,6-diaminopimeloyl-glycine) tetrapeptide + D-alanine in the cytosol. RXN-16665, no gene assigned.
- a nascent peptidoglycan with (L-alanyl-γ-D-glutamyl-meso-2,6-diaminopimeloyl-glycine) tetrapeptide -> a mature peptidoglycan with (L-alanyl-γ-D-glutamyl-meso-2,6-diaminopimeloyl-glycine) tetrapeptide + H+ + di-trans,octa-cis-undecaprenyl diphosphate in the cytosol. RXN-16691, no gene assigned.
- a nascent peptidoglycan with (L-alanyl-γ-D-glutamyl-meso-2,6-diaminopimeloyl-D-alanyl-D-alanine) pentapeptide -> a mature peptidoglycan with (L-alanyl-γ-D-glutamyl-meso-2,6-diaminopimeloyl-D-alanyl-D-alanine) pentapeptide + di-trans,octa-cis-undecaprenyl diphosphate + H+ in the cytosol. RXN-16685, no gene assigned.
- a nascent peptidoglycan with (L-alanyl-γ-D-glutamyl-meso-2,6-diaminopimelate) tripeptide -> a mature peptidoglycan with (L-alanyl-γ-D-glutamyl-meso-2,6-diaminopimelate) tripeptide + di-trans,octa-cis-undecaprenyl diphosphate + H+ in the cytosol. RXN-16688, no gene assigned.
- a nascent peptidoglycan with D,D cross-links (meso-diaminopimelate containing) -> a mature peptidoglycan with D,D cross-links (meso-diaminopimelate containing) + di-trans,octa-cis-undecaprenyl diphosphate + H+ in the cytosol. RXN-16689, no gene assigned.
- a nascent peptidoglycan with (L-alanyl-γ-D-glutamyl-meso-2,6-diaminopimeloyl-D-alanine) tetrapeptide -> a mature peptidoglycan (with L-alanyl-γ-D-glutamyl-meso-2,6-diaminopimeloyl-D-alanine tetrapeptide) + di-trans,octa-cis-undecaprenyl diphosphate + H+ in the cytosol. RXN-16687, no gene assigned.
- a nascent peptidoglycan with (L-alanyl-γ-D-glutamyl-meso-2,6-diaminopimeloyl-D-alanine) tetrapeptide + H2O -> a nascent peptidoglycan with (L-alanyl-γ-D-glutamyl-meso-2,6-diaminopimelate) tripeptide + D-alanine in the cytosol. RXN-16664, encoded by bin_004_contig5_163212_163694_-.
- a nascent peptidoglycan with (L-alanyl-γ-D-glutamyl-meso-2,6-diaminopimeloyl-D-alanyl-D-alanine) pentapeptide + H2O -> a nascent peptidoglycan with (L-alanyl-γ-D-glutamyl-meso-2,6-diaminopimeloyl-D-alanine) tetrapeptide + D-alanine in the cytosol. RXN-16649, encoded by (bin_004_contig1_153965_155047_+) or (bin_004_contig3_11057_12139_+) or (bin_004_contig2_49065_51167_-).
- a peptidoglycan internal segment with (L-alanyl-γ-D-glutamyl-meso-2,6-diaminopimeloyl-D-alanine) tetrapeptide + a nascent peptidoglycan with (L-alanyl-γ-D-glutamyl-meso-2,6-diaminopimeloyl-D-alanyl-D-alanine) pentapeptide -> a nascent peptidoglycan with D,D cross-links (meso-diaminopimelate containing) + D-alanine in the cytosol. peptidoglycan transpeptidase (Gram-negative bacteria), encoded by (bin_004_contig1_153965_155047_+) or (bin_004_contig3_11057_12139_+) or (bin_004_contig2_49065_51167_-).
- a nascent peptidoglycan with (L-alanyl-γ-D-glutamyl-meso-2,6-diaminopimeloyl-D-alanyl-D-alanine) pentapeptide + β-D-GlcNAc-(1→4)-Mur2Ac(oyl-L-Ala-γ-D-Glu-DAP-D-Ala-D-Ala)-PP-Und -> a nascent peptidoglycan with (L-alanyl-γ-D-glutamyl-meso-2,6-diaminopimeloyl-D-alanyl-D-alanine) pentapeptide + di-trans,octa-cis-undecaprenyl diphosphate in the cytosol. RXN-16650, encoded by bin_004_contig2_49065_51167_-.